Cardiolipin Biosynthesis CL(14:0/14:0/14:0/18:1(9Z)) (SMP0096168, PW097191)

Organism: Drosophila melanogaster
Category: Metabolic

Description:
Cardiolipin (CL) is an important component of the inner mitochondrial membrane where it constitutes about 20% of the total lipid composition. It is essential for the optimal function of numerous enzymes that are involved in mitochondrial energy metabolism (Wikipedia). Cardiolipin biosynthesis occurs mainly in the mitochondria, but there also exists an alternative synthesis route for CDP-diacylglycerol that takes place in the endoplasmic reticulum. This second route may supplement this pathway. All membrane-localized enzymes are coloured dark green in the image. First, dihydroxyacetone phosphate (or glycerone phosphate) from glycolysis is used by the cytosolic enzyme glycerol-3-phosphate dehydrogenase [NAD(+)] to synthesize sn-glycerol 3-phosphate. Second, the mitochondrial outer membrane enzyme glycerol-3-phosphate acyltransferase esterifies an acyl-group to the sn-1 position of sn-glycerol 3-phosphate to form 1-acyl-sn-glycerol 3-phosphate (lysophosphatidic acid or LPA). Third, the enzyme 1-acyl-sn-glycerol-3-phosphate acyltransferase converts LPA into phosphatidic acid (PA or 1,2-diacyl-sn-glycerol 3-phosphate) by esterifying an acyl-group to the sn-2 position of the glycerol backbone. PA is then transferred to the inner mitochondrial membrane to continue cardiolipin synthesis. Fourth, magnesium-dependent phosphatidate cytidylyltransferase catalyzes the conversion of PA into CDP-diacylglycerol. Fifth, CDP-diacylglycerol--glycerol-3-phosphate 3-phosphatidyltransferase synthesizes phosphatidylglycerophosphate (PGP). Sixth, phosphatidylglycerophosphatase and protein-tyrosine phosphatase dephosphorylates PGP to form phosphatidylglycerol (PG). Last, cardiolipin synthase catalyzes the synthesis of cardiolipin by transferring a phosphatidyl group from a second CDP-diacylglycerol to PG. It requires a divalent metal cation cofactor.

Reactions and transport:
1. NADH + Dihydroxyacetone phosphate + Hydrogen Ion => NAD + Glycerol 3-phosphate; catalyst: Glycerol-3-phosphate dehydrogenase [NAD(+)], cytoplasmic (Gpdh)
2. Tetradecanoyl-CoA + Glycerol 3-phosphate => Coenzyme A + LPA(14:0/0:0); catalyst: BcDNA.GH07066 (mino)
3. LPA(14:0/0:0) + Tetradecanoyl-CoA => Coenzyme A + PA(14:0/14:0); catalyst: 1-acyl-sn-glycerol-3-phosphate acyltransferase (Agpat1)
4. Transport: PA(14:0/14:0) [Mitochondrial Outer Membrane] => PA(14:0/14:0) [Mitochondrial Inner Membrane]
5. PA(14:0/14:0) + Cytidine triphosphate => CDP-DG(14:0/14:0) + Pyrophosphate; catalyst: Phosphatidate cytidylyltransferase (CdsA-RA); EC 2.7.7.41
6. CDP-DG(14:0/14:0) + Glycerol 3-phosphate => Cytidine monophosphate + PGP(14:0/14:0); catalyst: CDP-diacylglycerol--glycerol-3-phosphate 3-phosphatidyltransferase (PL D); EC 2.7.8.5
7. Water + PGP(14:0/14:0) => PG(14:0/14:0) + Phosphate; catalyst: Phosphatidylglycerophosphatase and protein-tyrosine phosphatase 1 (PTPMT1)
8. CDP-DG(14:0/18:1(9Z)) + PG(14:0/14:0) => Cytidine monophosphate + CL(14:0/14:0/14:0/18:1(9Z)); catalyst: Probable cardiolipin synthase (CMP-forming) (CLS)

Linked pathways:
Glycolysis via Dihydroxyacetone phosphate

Proteins:
Phosphatidate cytidylyltransferase (CdsA-RA, B6IDT4); BcDNA.GH07066 (mino, Q9Y137); 1-acyl-sn-glycerol-3-phosphate acyltransferase (Agpat1, Q9VYJ4); Glycerol-3-phosphate dehydrogenase [NAD(+)], cytoplasmic (Gpdh, Q9VML0); CDP-diacylglycerol--glycerol-3-phosphate 3-phosphatidyltransferase (PL D, Q9VE36); Phosphatidylglycerophosphatase and protein-tyrosine phosphatase 1 (PTPMT1, Q9VCI6); Probable cardiolipin synthase (CMP-forming) (CLS, Q9VBN4)

Metabolites:
CDP-DG(14:0/14:0); CDP-DG(14:0/18:1(9Z)); CL(14:0/14:0/14:0/18:1(9Z)); Coenzyme A; Cytidine monophosphate; Cytidine triphosphate; Dihydroxyacetone phosphate; Glycerol 3-phosphate; Hydrogen Ion; LPA(14:0/0:0); NAD; NADH; PA(14:0/14:0); PG(14:0/14:0); PGP(14:0/14:0); Phosphate; Pyrophosphate; Tetradecanoyl-CoA; Water